Anaplerotic Reactions in an organism or community that the file does not name
Subsystem of SRR9206317.asm1 (Gibbons-Lab/2021_microbiome_course_data), a genome-scale metabolic model of an organism or community that the file does not name. It holds 5 reactions and 5 genes.
The model file names no subsystems; reactions are grouped by the subsystem or pathway that their identifiers have in BiGG, VMH, KEGG or MetaCyc, so a group may be only a fragment of its pathway.

1. Malic enzyme (NAD), EC 1.1.1.38, 1.1.1.39
   L-Malate + NAD+ => CO2 + NADH + Pyruvate  (cytosol)
   Genes: k141_60_92

2. Malic enzyme (NADP), EC 1.1.1.40
   L-Malate + NADP+ => CO2 + NADPH + Pyruvate  (cytosol)
   Genes: k141_60_92

3. Inorganic diphosphatase, EC 3.6.1.1
   H2O + Diphosphate => H+ + 2 Phosphate  (cytosol)
   Genes: k141_22_46 or k141_38_299 or k141_59_63

4. Inorganic triphosphatase, EC 3.6.1.25
   H2O + Inorganic triphosphate => H+ + Phosphate + Diphosphate  (cytosol)
   Genes: k141_38_299

5. Phosphoenolpyruvate carboxykinase, EC 4.1.1.49
   ATP + Oxaloacetate => ADP + CO2 + Phosphoenolpyruvate  (cytosol)
   Genes: k141_6_275

Genes: k141_60_92, k141_22_46, k141_38_299, k141_59_63, k141_6_275